AGORA2 Escherichia coli EPECa12: Drug metabolism
Organism: Escherichia coli EPECa12
185 reactions and 4 genes.

1. 1-hydroxy S-ibuprofen beta-glucuronidase
   1-hydroxy S-ibuprofen-glucuronide + H2O -> 1-hydroxy S-ibuprofen + D-glucuronate + H+  (cytosol)
   Genes: 670896.3.1889_56.peg

2. 1-OH-midazolam-glucuronide beta-glucuronidase
   1-OH-midazolam-glucuronide + H2O -> 1-OH-midazolam + D-glucuronate  (cytosol)
   Genes: 670896.3.1889_56.peg

3. 2-hydroxy-atorvastatin-acyl-glucuronide beta-glucuronidase
   2-hydroxy-atorvastatin-acyl-glucuronide + H2O -> 2-hydroxy-atorvastatin-acid / ortho-hydroxy-atorvastatin acid + D-glucuronate + H+  (cytosol)
   Genes: 670896.3.1889_56.peg

4. 2-hydroxy-atorvastatin-lactone-glucuronide beta-glucuronidase
   2-hydroxy-atorvastatin-lactone-glucuronide + H2O -> 2-hydroxy-atorvastatin-lactone / ortho-hydroxy-atorvastatin lactone + D-glucuronate  (cytosol)
   Genes: 670896.3.1889_56.peg

5. 2-hydroxy-S-ibuprofen beta-glucuronidase
   2-hydroxy S-ibuprofen-glucuronide + H2O -> 2-hydroxy-S-ibuprofen + D-glucuronate + H+  (cytosol)
   Genes: 670896.3.1889_56.peg

6. 2-Hydroxy Carbamazepine Glucuronide beta-glucuronidase
   2-Hydroxy Carbamazepine Glucuronide + H2O -> 2-Hydroxycarbamazepine + D-glucuronate  (cytosol)
   Genes: 670896.3.1889_56.peg

7. 2-Hydroxymetronidazole Glucuronide beta-glucuronidase
   2-Hydroxymetronidazole Glucuronide + H2O -> 2-Hydroxymetronidazole + D-glucuronate  (cytosol)
   Genes: 670896.3.1889_56.peg

8. 3-hydroxy S-ibuprofen beta-glucuronidase
   3-hydroxy S-ibuprofen-glucuronide + H2O -> 3-hydroxy S-ibuprofen + D-glucuronate + H+  (cytosol)
   Genes: 670896.3.1889_56.peg

9. 3-Hydroxy Carbamazepine Glucuronide beta-glucuronidase
   3-Hydroxy Carbamazepine Glucuronide + H2O -> 3-Hydroxycarbamazepine + D-glucuronate  (cytosol)
   Genes: 670896.3.1889_56.peg

10. 3-Hydroxydesloratadine Glucuronide beta-glucuronidase
   3-Hydroxydesloratadine Glucuronide + H2O -> 3-Hydroxydesloratadine + D-glucuronate  (cytosol)
   Genes: 670896.3.1889_56.peg

11. 3-Hydroxy N-Desethylamiodarone Glucuronide (3-Hydroxy_MDEA_Glc) (M15) beta-glucuronidase
   3-Hydroxy N-Desethylamiodarone Glucuronide (3-Hydroxy_MDEA_Glc) (M15) + H2O -> 3-Hydroxy N-Desethylamiodarone (3-Hydroxy_MDEA) (M8) + D-glucuronate  (cytosol)
   Genes: 670896.3.1889_56.peg

12. 3-Hydroxymorphinan O-Glucuronide beta-glucuronidase
   3-Hydroxymorphinan O-Glucuronide + H2O -> 3-Hydroxymorphinan + D-glucuronate  (cytosol)
   Genes: 670896.3.1889_56.peg

13. 4-Dehydroxytempol 1-O-Glucuronide beta-glucuronidase
   4-Dehydroxytempol 1-O-Glucuronide + H2O -> 4-Dehydroxytempol + D-glucuronate + H+  (cytosol)
   Genes: 670896.3.1889_56.peg

14. 4-OH-midazolam-glucuronide beta-glucuronidase
   4-OH-midazolam-glucuronide + H2O -> 4-OH-midazolam + D-glucuronate  (cytosol)
   Genes: 670896.3.1889_56.peg

15. 4-Hydroxydiclofenac Glucuronide beta-glucuronidase
   4-Hydroxydiclofenac Glucuronide + H2O -> 4-Hydroxydiclofenac + D-glucuronate + H+  (cytosol)
   Genes: 670896.3.1889_56.peg

16. 4-Hydroxybenzyl Ketoprofen Glucuronide beta-glucuronidase
   4-Hydroxybenzyl Ketoprofen Glucuronide + H2O -> 4-Hydroxybenzyl Ketoprofen + D-glucuronate + H+  (cytosol)
   Genes: 670896.3.1889_56.peg

17. 4-Hydroxy Levamisole Glucuronide beta-glucuronidase
   4-Hydroxy Levamisole Glucuronide + H2O -> 4-Hydroxy Levamisole (M1) + D-glucuronate  (cytosol)
   Genes: 670896.3.1889_56.peg

18. 4-Hydroxymethamphetamine Glucuronide beta-glucuronidase
   4-Hydroxymethamphetamine Glucuronide + H2O -> 4-Hydroxymethamphetamine + D-glucuronate + H+  (cytosol)
   Genes: 670896.3.1889_56.peg

19. 4-Hydroxypropranolol Glucuronide beta-glucuronidase
   4-Hydroxypropranolol Glucuronide + H2O -> 4-Hydroxypropanolol + D-glucuronate  (cytosol)
   Genes: 670896.3.1889_56.peg

20. 4-Hydroxy Triazolam Glucuronide beta-glucuronidase
   4-Hydroxy Triazolam Glucuronide + H2O -> 4-Hydroxytriazolam + D-glucuronate  (cytosol)
   Genes: 670896.3.1889_56.peg

21. 4-Hydroxyvoriconazole Glucuronide beta-glucuronidase
   4-Hydroxyvoriconazole Glucuronide + H2O -> 4-Hydroxyvoriconazole + D-glucuronate + H+  (cytosol)
   Genes: 670896.3.1889_56.peg

22. Dihydrouracil Dehydrogenase (NADP) (5,6-dihydro-fluorouracil)
   5,6-Dihydro-5-fluorouracil + NADP+ <-> 5-Fluorouracil + H+ + NADPH  (cytosol)
   Genes: 670896.3.2471_36.peg

23. 5-hydroxy-fluvastatin-glucuronide beta-glucuronidase
   5-hydroxy-fluvastatin-glucuronide + H2O -> 5-hydroxy-fluvastatin + D-glucuronate  (cytosol)
   Genes: 670896.3.1889_56.peg

24. 5-Hydroxy-Sulfapyridine-O-Glucuronide beta-glucuronidase
   5-Hydroxy-Sulfapyridine-O-Glucuronide + H2O -> 5-Hydroxy-Sulfapyridine + D-glucuronate + H+  (cytosol)
   Genes: 670896.3.1889_56.peg

25. 6-beta-OH-gliclazide-glucuronide beta-glucuronidase
   6-beta-OH-gliclazide-glucuronide + H2O -> 6-beta-OH-gliclazide + D-glucuronate  (cytosol)
   Genes: 670896.3.1889_56.peg

26. 6-hydroxy-fluvastatin-glucuronide beta-glucuronidase
   6-hydroxy-fluvastatin-glucuronide + H2O -> 6-hydroxy-fluvastatin + D-glucuronate  (cytosol)
   Genes: 670896.3.1889_56.peg

27. 7-beta-OH-gliclazide beta-glucuronidase
   7-beta-OH-gliclazide-glucuronide + H2O -> 7-beta-OH-gliclazide + D-glucuronate  (cytosol)
   Genes: 670896.3.1889_56.peg

28. 7-hydroxy-Efavirenz Glucuronide beta-glucuronidase
   7-hydroxy-Efavirenz Glucuronide + H2O -> 7-hydroxy-Efavirenz + D-glucuronate + H+  (cytosol)
   Genes: 670896.3.1889_56.peg

29. 8 14-Dihydroxyefavirenz Glucuronide beta-glucuronidase
   8,14-Dihydroxyefavirenz Glucuronide + H2O -> 8,14-Dihydroxyefavirenz + D-glucuronate + H+  (cytosol)
   Genes: 670896.3.1889_56.peg

30. 8-hydroxy-Efavirenz Glucuronide beta-glucuronidase
   8-hydroxy-Efavirenz Glucuronide + H2O -> 8-hydroxy-Efavirenz + D-glucuronate + H+  (cytosol)
   Genes: 670896.3.1889_56.peg

31. 5-aminosalicylic acid acetylation
   5-Aminosalicylic Acid (Mesalamine) + Acetyl-CoA -> N-Acetyl-5-Aminosalicylic Acid + CoA  (cytosol)
   Genes: 670896.3.1711_48.peg

32. Acetaminophen glucuronide beta-glucuronidase
   Acetaminophen glucuronide + H2O -> acetaminophen/ paracetamol + D-glucuronate  (cytosol)
   Genes: 670896.3.1889_56.peg

33. Acetaminophen Glucuronide beta-glucuronidase
   Acetaminophen Glucuronide + H2O -> acetaminophen/ paracetamol + D-glucuronate  (cytosol)
   Genes: 670896.3.1889_56.peg

34. Acetyl 4-Aminobenzoylglycine Glucuronide beta-glucuronidase
   Acetyl 4-Aminobenzoylglycine Glucuronide + H2O -> Acetyl 4-Aminobenzoylglycine + D-glucuronate  (cytosol)
   Genes: 670896.3.1889_56.peg

35. Glycerone Phosphate Phosphohydrolase (Fostamatinib), periplasmatic
   O2 [periplasm] + R788 (Fostamatinib) [periplasm] -> CO2 [periplasm] + H+ [cytosol] + phosphate [cytosol] + R406 [periplasm]

36. 4-Hydroxyalprazolam Glucuronide beta-glucuronidase
   4-Hydroxyalprazolam Glucuronide + H2O -> 4-Hydroxyalprazolam + D-glucuronate  (cytosol)
   Genes: 670896.3.1889_56.peg

37. Alpha-Hydroxyalprazolam Glucuronide beta-glucuronidase
   Alpha-Hydroxyalprazolam Glucuronide + H2O -> Alpha-Hydroxyalprazolam + D-glucuronate  (cytosol)
   Genes: 670896.3.1889_56.peg

38. Desmethylalfentanil Glucuronide (AM14 Glucuronide) beta-glucuronidase
   Desmethylalfentanil Glucuronide (AM14 Glucuronide) + H2O -> Desmethylalfentanil (AM14) + D-glucuronate + H+  (cytosol)
   Genes: 670896.3.1889_56.peg

39. AM1c-glucuronide (cyclosporine) beta-glucuronidase
   AM1c-glucuronide (cyclosporine) + H2O -> AM1c (cyclosporine) + D-glucuronate  (cytosol)
   Genes: 670896.3.1889_56.peg

40. N-(4-Hydroxyphenyl)Propanamide Glucuronide (AM5 Glucuronide) beta-glucuronidase
   N-(4-Hydroxyphenyl)Propanamide Glucuronide (AM5 Glucuronide) + H2O -> N-(4-Hydroxyphenyl)Propanamide (AM5) + D-glucuronate + H+  (cytosol)
   Genes: 670896.3.1889_56.peg

41. Desmethylnoralfentanil Glucuronide (AM6 Glucuronide) beta-glucuronidase
   Desmethylnoralfentanil Glucuronide (AM6 Glucuronide) + H2O -> Desmethylnoralfentanil (AM6) + D-glucuronate + H+  (cytosol)
   Genes: 670896.3.1889_56.peg

42. Carboxylamiodarone Glucuronide (M19) beta-glucuronidase
   Carboxylamiodarone Glucuronide (M19) + H2O -> Carboxylamiodarone (M12) + D-glucuronate + H+  (cytosol)
   Genes: 670896.3.1889_56.peg

43. Amiodarone Glucuronide (M16) beta-glucuronidase
   Amiodarone Glucuronide (M16) + H2O -> Amiodarone + D-glucuronate + H+  (cytosol)
   Genes: 670896.3.1889_56.peg

44. Amantadine M6 Glucuronide beta-glucuronidase
   Amantadine M6 Glucuronide + H2O -> Oxidation Product Of M3 M6 + D-glucuronate  (cytosol)
   Genes: 670896.3.1889_56.peg

45. 4-Aminobenzoylglycine Glucuronide beta-glucuronidase
   4-Aminobenzoylglycine Glucuronide + H2O -> 4-Aminobenzoylglycine + D-glucuronate  (cytosol)
   Genes: 670896.3.1889_56.peg

46. atorvastatin-acyl-glucuronide / G2 beta-glucuronidase
   atorvastatin-acyl-glucuronide / G2 -> atorvastatin-lactone + D-glucuronate  (cytosol)
   Genes: 670896.3.1889_56.peg

47. atorvastatin-ether-glucuronide -G1 beta-glucuronidase
   atorvastatin-ether-glucuronide -G1 + 2 H2O -> atorvastatin-acid + 2 D-glucuronate  (cytosol)
   Genes: 670896.3.1889_56.peg

48. atorvastatin-lactone-ether-glucuronide / G3 beta-glucuronidase
   atorvastatin-lactone-ether-glucuronide / G3 + H2O -> atorvastatin-lactone + D-glucuronate  (cytosol)
   Genes: 670896.3.1889_56.peg

49. Bis-(P-Hydroxy-Phenyl)-Pyridyl-2-Methane Glucuronide beta-glucuronidase
   Bis-(P-Hydroxy-Phenyl)-Pyridyl-2-Methane Glucuronide + H2O -> (Bis-(P-Hydroxyphenyl)-Pyridyl-2-Methane + D-glucuronate + H+  (cytosol)
   Genes: 670896.3.1889_56.peg

50. BILR M10 beta-glucuronidase
   BILR M10 + H2O -> BILR 355 + D-glucuronate + H+  (cytosol)
   Genes: 670896.3.1889_56.peg

51. BILR M12 beta-glucuronidase
   BILR M12 + H2O -> BILR M7 + D-glucuronate + H+  (cytosol)
   Genes: 670896.3.1889_56.peg

52. BILR M15 beta-glucuronidase
   BILR M15 + H2O -> BILR M14 + D-glucuronate + H+  (cytosol)
   Genes: 670896.3.1889_56.peg

53. BILR M16 beta-glucuronidase
   BILR M16 + H2O -> BILR 355 + D-glucuronate + H+  (cytosol)
   Genes: 670896.3.1889_56.peg

54. Bosentan Glucuronide beta-glucuronidase
   Bosentan Glucuronide + H2O -> Bosentan + D-glucuronate + H+  (cytosol)
   Genes: 670896.3.1889_56.peg

55. Benzoic Acid Glucuronide beta-glucuronidase
   Benzoic Acid Glucuronide + H2O -> benzoate + D-glucuronate + H+  (cytosol)
   Genes: 670896.3.1889_56.peg

56. Chloramphenicol Microbiota nitroreduction, periplasmatic
   Chloramphenicol [periplasm] + H+ [cytosol] + NADPH [cytosol] <-> H2O [cytosol] + NADP+ [cytosol] + Nitrosochloramphenicol [periplasm]

57. S-carboxy ibuprofen beta-glucuronidase
   S-carboxy ibuprofen glucuronide + H2O -> S-carboxy ibuprofen + D-glucuronate + H+  (cytosol)
   Genes: 670896.3.1889_56.peg

58. Carbamazepine Glucuronide beta-glucuronidase
   Carbamazepine Glucuronide + H2O -> Carbamazepine + D-glucuronate  (cytosol)
   Genes: 670896.3.1889_56.peg

59. Cytochrome Cbb3 oxidase (Ubiquinol), periplasmatic
   4 H+ [cytosol] + 0.5 O2 [cytosol] + Ubiquinol-8 [cytosol] -> H2O [cytosol] + 4 H+ [periplasm] + Ubiquinone-8 [cytosol]

60. CD6168 Glucuronide beta-glucuronidase
   CD6168 Glucuronide + H2O -> CD6168 + D-glucuronate + 2 H+  (cytosol)
   Genes: 670896.3.1889_56.peg

61. Chloramphenicol 3-Glucuronide beta-glucuronidase
   Chloramphenicol 3-Glucuronide + H2O -> Chloramphenicol + D-glucuronate  (cytosol)
   Genes: 670896.3.1889_56.peg

62. Carboxycelecoxib Glucuronide beta-glucuronidase
   Carboxycelecoxib Glucuronide + H2O -> Carboxycelecoxib + D-glucuronate + H+  (cytosol)
   Genes: 670896.3.1889_56.peg

63. Celecoxib Glucuronide beta-glucuronidase
   Celecoxib Glucuronide + H2O -> Celecoxib + D-glucuronate  (cytosol)
   Genes: 670896.3.1889_56.peg

64. Clopidogrel Acyl-Beta-D-Glucuronide beta-glucuronidase
   Clopidogrel Acyl-Beta-D-Glucuronide + H2O -> Clopidogrel Carboxylic Acid + D-glucuronate  (cytosol)
   Genes: 670896.3.1889_56.peg

65. cerivastatin-M1-glucuronide beta-glucuronidase
   cerivastatin-M1-glucuronide + H2O -> cerivastatin-M1 + D-glucuronate  (cytosol)
   Genes: 670896.3.1889_56.peg

66. cerivastatin-M23-glucuronide beta-glucuronidase
   cerivastatin-M23-glucuronide + H2O -> cerivastatin-M23 + D-glucuronate  (cytosol)
   Genes: 670896.3.1889_56.peg

67. Clonazepam Microbiota nitroreduction, periplasmatic
   Clonazepam [periplasm] + 3 H+ [cytosol] + 3 NADPH [cytosol] <-> 7-Aminoclonazepam [periplasm] + 2 H2O [cytosol] + 3 NADP+ [cytosol]

68. Deaminated Amiodarone Glucuronide (M14) beta-glucuronidase
   Deaminated Amiodarone Glucuronide (M14) + H2O -> Deaminated Amiodarone (M5) + D-glucuronate  (cytosol)
   Genes: 670896.3.1889_56.peg

69. Diclofenac Acyl Glucuronide beta-glucuronidase
   Diclofenac Acyl Glucuronide + H2O -> Diclofenac + D-glucuronate + H+  (cytosol)
   Genes: 670896.3.1889_56.peg

70. Di-N-Desethylamiodarone Glucuronide Conjugate (DDEA_Glc) beta-glucuronidase
   Di-N-Desethylamiodarone Glucuronide Conjugate (DDEA_Glc) + H2O -> Di-N-Desethylamiodarone (DDEA) + D-glucuronate  (cytosol)
   Genes: 670896.3.1889_56.peg

71. Desmethylastemozole Glucuronide beta-glucuronidase
   Desmethylastemozole Glucuronide + H2O -> Desmethylastemizole + D-glucuronate  (cytosol)
   Genes: 670896.3.1889_56.peg

72. Digoxin 16-Glucuronide beta-glucuronidase
   Digoxin 16-Glucuronide + H2O -> Digoxin + D-glucuronate + H+  (cytosol)
   Genes: 670896.3.1889_56.peg

73. Deleobuvir Glucuronide beta-glucuronidase
   Deleobuvir Glucuronide + H2O -> Deleobuvir + D-glucuronate + 2 H+  (cytosol)
   Genes: 670896.3.1889_56.peg

74. Donepezil Metabolite M11 beta-glucuronidase
   Donepezil Metabolite M11 + H2O -> 6-O-Desmethyldonepezil + D-glucuronate  (cytosol)
   Genes: 670896.3.1889_56.peg

75. Donepezil Metabolite M12 beta-glucuronidase
   Donepezil Metabolite M12 + H2O -> 5-O-Desmethyl Donepezil + D-glucuronate  (cytosol)
   Genes: 670896.3.1889_56.peg

76. Donepezil Metabolite M13 beta-glucuronidase
   Donepezil Metabolite M13 + H2O -> Donepezil Metabolite M9 + D-glucuronate  (cytosol)
   Genes: 670896.3.1889_56.peg

77. Donepezil Metabolite M14 beta-glucuronidase
   Donepezil Metabolite M14 + H2O -> Donepezil Metabolite M9 + D-glucuronate  (cytosol)
   Genes: 670896.3.1889_56.peg

78. Etravarine Dihydroxylated Glucuronide beta-glucuronidase
   Etravarine Dihydroxylated Glucuronide + H2O -> Etravarine Dihydroxylated (M4, M5, M6) + D-glucuronate + H+  (cytosol)
   Genes: 670896.3.1889_56.peg

79. Dihydroxyvoriconazole Glucuronide beta-glucuronidase
   Dihydroxyvoriconazole Glucuronide + H2O -> Dihydroxyvoriconazole + D-glucuronate + H+  (cytosol)
   Genes: 670896.3.1889_56.peg

80. Dextrorphan O-Glucuronide beta-glucuronidase
   Dextrorphan O-Glucuronide + H2O -> Dextrorphan + D-glucuronate + H+  (cytosol)
   Genes: 670896.3.1889_56.peg

81. Efavirenz Glucuronide beta-glucuronidase
   Efavirenz Glucuronide + H2O -> Efavirenz + D-glucuronate + H+  (cytosol)
   Genes: 670896.3.1889_56.peg

82. Eltrombopag Glucuronide (M2) beta-glucuronidase
   Eltrombopag Glucuronide (M2) + H2O -> Eltrombopag + D-glucuronate + H+  (cytosol)
   Genes: 670896.3.1889_56.peg

83. Eltrombopag M4 (Glucuronide Conjugate) beta-glucuronidase
   Eltrombopag M4 (Glucuronide Conjugate) + H2O -> D-glucuronate + H+ + Sb_Y (Intermediate Of M4)  (cytosol)
   Genes: 670896.3.1889_56.peg

84. Estradiol-17-glucuronide beta-glucuronidase
   17beta-estradiol 3-glucosiduronic acid + H2O -> Estradiol c + D-glucuronate + H+  (cytosol)
   Genes: 670896.3.1889_56.peg

85. Estriol-16-glucuronide beta-glucuronidase
   16-Glucuronide-estriol + H2O -> Estriol c + D-glucuronate + H+  (cytosol)
   Genes: 670896.3.1889_56.peg

86. Estrone-3-glucuronide beta-glucuronidase
   estrone 3-glucosiduronic acid + H2O -> Estrone cytosol + D-glucuronate + H+  (cytosol)
   Genes: 670896.3.1889_56.peg

87. Ezetimibe Glucuronide beta-glucuronidase
   Ezetimibe Glucuronide + H2O -> Ezetimibe + D-glucuronate  (cytosol)
   Genes: 670896.3.1889_56.peg

88. Cytosine Deaminase (5-Fluorocytosine)
   5-Fluorocytosine + H2O + H+ -> 5-Fluorouracil + Ammonium  (cytosol)
   Genes: 670896.3.318.peg

89. Cytosine Deaminase (5-Fluorocytosine), periplasmatic
   5-Fluorocytosine + H2O + H+ -> 5-Fluorouracil + Ammonium  (periplasm)

90. fluvstatin-glucuronide beta-glucuronidase
   fluvstatin-glucuronide + H2O -> fluvastatin + D-glucuronate  (cytosol)
   Genes: 670896.3.1889_56.peg

91. des-isopropyl-dihydro-fluvastatin-tetranor-glucuronide beta-glucuronidase
   des-isopropyl-dihydro-fluvastatin-tetranor-glucuronide + H2O -> des-isopropyl-dihydro-fluvastatin-tetranor + D-glucuronate  (cytosol)
   Genes: 670896.3.1889_56.peg

92. Galantamine Glucuronide beta-glucuronidase
   Galantamine Glucuronide + H2O -> D-glucuronate + Galantamine  (cytosol)
   Genes: 670896.3.1889_56.peg

93. Gemfibrozil 1-O-Beta-Glucuronide beta-glucuronidase
   Gemfibrozil 1-O-Beta-Glucuronide + H2O -> D-glucuronate + Gemfibrozil + H+  (cytosol)
   Genes: 670896.3.1889_56.peg

94. M3 Glucuronide beta-glucuronidase
   M3 Glucuronide + H2O -> D-glucuronate + Gemfibrozil M3 (Benzoic Acid Metabolite) + H+  (cytosol)
   Genes: 670896.3.1889_56.peg

95. M2 Glucuronide beta-glucuronidase
   M2 Glucuronide + H2O -> D-glucuronate + Gemfibrozil M2 (Benzyl Alcohol Metabolite) + H+  (cytosol)
   Genes: 670896.3.1889_56.peg

96. M1 Glucuronide beta-glucuronidase
   M1 Glucuronide + H2O -> D-glucuronate + Gemfibrozil M1 (4-Ring Hydroxylated Metabolite) + H+  (cytosol)
   Genes: 670896.3.1889_56.peg

97. glucuronide-thiomethyl-acetaminophen conjugate beta-glucuronidase
   glucuronide-thiomethyl-acetaminophen conjugate + H2O -> D-glucuronate + thiomethyl-conjugate-acetaminophen  (cytosol)
   Genes: 670896.3.1889_56.peg

98. H+/K+ Gastric/Non-Gastric P-ATPase And ABC ATPase, periplasmatic, EC 3.6.3.10, 3.6.3.12
   ATP [cytosol] + H2O [cytosol] + potassium [periplasm] -> ADP [cytosol] + H+ [periplasm] + potassium [cytosol] + phosphate [cytosol]

99. Hesperetin 3 7-Diglucuronide beta-glucuronidase
   H2O + Hesperetin 3,7-Diglucuronide -> D-glucuronate + Hesperetin 7-O-Glucuronide (Aglycone Of Hesperidin)  (cytosol)
   Genes: 670896.3.1889_56.peg

100. Hesperetin 7-O-Glucuronide (Aglycone Of Hesperidin) beta-glucuronidase
   H2O + Hesperetin 7-O-Glucuronide (Aglycone Of Hesperidin) -> D-glucuronate + Hesperetin  (cytosol)
   Genes: 670896.3.1889_56.peg

101. Hesperetin 3 7-Diglucuronide beta-glucuronidase
   H2O + Hesperetin 3,7-Diglucuronide -> D-glucuronate + Hesperetin 3-O-Glucuronide (Aglycone Of Hesperidin)  (cytosol)
   Genes: 670896.3.1889_56.peg

102. Hesperetin 3-O-Glucuronide (Aglycone Of Hesperidin) beta-glucuronidase
   H2O + Hesperetin 3-O-Glucuronide (Aglycone Of Hesperidin) -> D-glucuronate + Hesperetin  (cytosol)
   Genes: 670896.3.1889_56.peg

103. Hesperetin 3-O-Glucuronide 7-Sulfate beta-glucuronidase
   H2O + Hesperetin 3-O-Glucuronide 7-Sulfate -> D-glucuronate + H+ + Hesperetin 7-O-Sulfate  (cytosol)
   Genes: 670896.3.1889_56.peg

104. Hesperetin 7-O-Glucuronide 3-Sulfate beta-glucuronidase
   H2O + Hesperetin 7-O-Glucuronide 3-Sulfate -> D-glucuronate + H+ + Hesperetin 3-O-Sulfate  (cytosol)
   Genes: 670896.3.1889_56.peg

105. ibuprofen acyl glucuronide beta-glucuronidase
   H2O + ibuprofen acyl glucuronide -> D-glucuronate + H+ + ibuprofen-S  (cytosol)
   Genes: 670896.3.1889_56.peg

106. Indomethacin Glucuronide beta-glucuronidase
   H2O + Indomethacin Glucuronide -> D-glucuronate + H+ + Indomethacin  (cytosol)
   Genes: 670896.3.1889_56.peg

107. Indanyl Glucuronide M1 beta-glucuronidase
   H2O + Indanyl Glucuronide M1 -> D-glucuronate + H+ + Indinavir  (cytosol)
   Genes: 670896.3.1889_56.peg

108. 5-aminosalicylic acid acetylation
   Acetyl-CoA + Isoniazid <-> N-Acetylisoniazid + CoA  (cytosol)
   Genes: 670896.3.1711_48.peg

109. Isosorbide 5-Mononitrate 2-Beta-D-Glucuronide beta-glucuronidase
   H2O + Isosorbide 5-Mononitrate 2-Beta-D-Glucuronide -> D-glucuronate + Isosorbide 5-Mononitrate  (cytosol)
   Genes: 670896.3.1889_56.peg

110. Ketoprofen Glucuronide beta-glucuronidase
   H2O + Ketoprofen Glucuronide -> D-glucuronate + H+ + Ketoprofen (2-(3-Benzoylphenyl)Propionic Acid)  (cytosol)
   Genes: 670896.3.1889_56.peg

111. Losartan-N1-glucuronide beta-glucuronidase
   H2O + Losartan-N1-glucuronide -> D-glucuronate + H+ + Losartan  (cytosol)
   Genes: 670896.3.1889_56.peg

112. Losartan-M4 (glucuronide derivative) beta-glucuronidase
   H2O + Losartan-M4 (glucuronide derivative) -> D-glucuronate + H+ + Losartan-E3174/ losartan-M6  (cytosol)
   Genes: 670896.3.1889_56.peg

113. Losartan-N2-glucuronide / Losartan-M7 beta-glucuronidase
   H2O + Losartan-N2-glucuronide / Losartan-M7 -> D-glucuronate + H+ + Losartan  (cytosol)
   Genes: 670896.3.1889_56.peg

114. Midazolam-glucuronide beta-glucuronidase
   H2O + Midazolam-Glucuronide -> D-glucuronate + H+ + Midazolam  (cytosol)
   Genes: 670896.3.1889_56.peg

115. Midazolam Glucuronide beta-glucuronidase
   H2O + Midazolam Glucuronide -> D-glucuronate + Midazolam  (cytosol)
   Genes: 670896.3.1889_56.peg

116. Misonidazole Glucuronide beta-glucuronidase
   H2O + Misonidazole Glucuronide -> D-glucuronate + Misonidazole  (cytosol)
   Genes: 670896.3.1889_56.peg

117. Morphine 3-Glucuronide beta-glucuronidase
   H2O + Morphine 3-Glucuronide -> D-glucuronate + H+ + Morphine  (cytosol)
   Genes: 670896.3.1889_56.peg

118. Morphine 6-Glucuronide beta-glucuronidase
   H2O + Morphine 6-Glucuronide -> D-glucuronate + H+ + Morphine  (cytosol)
   Genes: 670896.3.1889_56.peg

119. Metronidazole Beta-D-Glucuronide beta-glucuronidase
   H2O + Metronidazole Beta-D-Glucuronide -> D-glucuronate + Metronidazole  (cytosol)
   Genes: 670896.3.1889_56.peg

120. Nisoldipine (M5) Glucuronide beta-glucuronidase
   H2O + Nisoldipine (M5) Glucuronide -> D-glucuronate + H+ + Nisoldipine (M5)  (cytosol)
   Genes: 670896.3.1889_56.peg

121. Norverapamil Glucuronide beta-glucuronidase
   H2O + H+ + Norverapamil Glucuronide -> D-glucuronate + Norverapamil  (cytosol)
   Genes: 670896.3.1889_56.peg

122. beta-glucuronidase reaction product export Norverapamil, periplasmatic
   Norverapamil [cytosol] -> Norverapamil [periplasm]

123. Nitrazepam Microbiota nitroreduction, periplasmatic
   3 H+ [periplasm] + 3 NADPH [cytosol] + Nitrazepam, Benzalin, Neozepam [periplasm] <-> 7-Amino Nitrozepam [periplasm] + 2 H2O [periplasm] + 3 NADP+ [cytosol]

124. N-Hydroxylated Phenacetin Glucuronide beta-glucuronidase
   N-Hydroxylated Phenacetin Glucuronide + H2O -> N-Hydroxylated Phenacetin + D-glucuronate  (cytosol)
   Genes: 670896.3.1889_56.peg

125. O-Desmethylepigalantamine Glucuronide beta-glucuronidase
   H2O + O-Desmethylepigalantamine Glucuronide -> D-glucuronate + O-Desmethylepigalantamine  (cytosol)
   Genes: 670896.3.1889_56.peg

126. O-Desmethylgalantamine Glucuronide beta-glucuronidase
   H2O + O-Desmethylgalantamine Glucuronide -> D-glucuronate + O-Desmethylgalantamine  (cytosol)
   Genes: 670896.3.1889_56.peg

127. Etravarine Monohydroxylated Glucuronide (M7) beta-glucuronidase
   H2O + Etravarine Monohydroxylated Glucuronide (M7) -> D-glucuronate + H+ + Etravarine Monohydroxylated (M1, M2, M3)  (cytosol)
   Genes: 670896.3.1889_56.peg

128. Phenobarbital O-Glucuronide beta-glucuronidase
   H2O + Phenobarbital O-Glucuronide -> D-glucuronate + P-Hydroxyphenobarbital  (cytosol)
   Genes: 670896.3.1889_56.peg

129. 3-(3-Hydroxyphenyl)Propionate Glucuronide beta-glucuronidase
   H2O + 3-(3-Hydroxyphenyl)Propionate Glucuronide -> D-glucuronate + p-hydroxyphenylpropionic acid  (cytosol)
   Genes: 670896.3.1889_56.peg

130. Phenacetin Glucuronide beta-glucuronidase
   H2O + Phenacetin Glucuronide -> N-Hydroxylated Phenacetin + D-glucuronate  (cytosol)
   Genes: 670896.3.1889_56.peg

131. Probenecid Acyl Beta-D-Glucuronide beta-glucuronidase
   H2O + Probenecid Acyl Beta-D-Glucuronide -> D-glucuronate + H+ + Probenecid  (cytosol)
   Genes: 670896.3.1889_56.peg

132. Prontosil Glucuronide beta-glucuronidase
   H2O + Prontosil Glucuronide -> D-glucuronate + Prontosil  (cytosol)
   Genes: 670896.3.1889_56.peg

133. Propranolol Glucuronide beta-glucuronidase
   H2O + Propranolol Glucuronide -> D-glucuronate + Propranolol  (cytosol)
   Genes: 670896.3.1889_56.peg

134. Paroxetine Mii Glucuronide beta-glucuronidase
   H2O + Paroxetine Mii Glucuronide -> D-glucuronate + H+ + Paroxetine Mii  (cytosol)
   Genes: 670896.3.1889_56.peg

135. Paroxetine Mi Glucuronide beta-glucuronidase
   H2O + Paroxetine Mi Glucuronide -> D-glucuronate + H+ + Paroxetine Mi  (cytosol)
   Genes: 670896.3.1889_56.peg

136. pitavastatin-glucuronide beta-glucuronidase
   2 H2O + pitavastatin-glucuronide -> 2 D-glucuronate + 2 H+ + pitavastatin  (cytosol)
   Genes: 670896.3.1889_56.peg

137. pravastatin glucuronide beta-glucuronidase
   H2O + pravastatin glucuronide -> D-glucuronate + pravastatin  (cytosol)
   Genes: 670896.3.1889_56.peg

138. Lactam N-Glucuronide Of R406 beta-glucuronidase
   H2O + Lactam N-Glucuronide Of R406 -> D-glucuronate + H+ + R406  (cytosol)
   Genes: 670896.3.1889_56.peg

139. Glucuronide R529 beta-glucuronidase
   H2O + Glucuronide R529 -> D-glucuronate + H+ + R529  (cytosol)
   Genes: 670896.3.1889_56.peg

140. Regorafenib-glucuronide beta-glucuronidase
   H2O + regorafenib-N-ß-glucuronide -> D-glucuronate + H+ + Regorafenib  (cytosol)
   Genes: 670896.3.1889_56.peg

141. Repaglinide Acyl-Beta-D-Glucuronide beta-glucuronidase
   H2O + Repaglinide Acyl-Beta-D-Glucuronide -> D-glucuronate + H+ + Repaglinide  (cytosol)
   Genes: 670896.3.1889_56.peg

142. SKF 104557 Carbamyl Glucuronide beta-glucuronidase
   H2O + SKF 104557 Carbamyl Glucuronide -> CO2 + D-glucuronate + H+ + SKF 104557 (N-Despropyl Ropinirole)  (cytosol)
   Genes: 670896.3.1889_56.peg

143. SKF 96990 Glucuronide beta-glucuronidase
   H2O + SKF 96990 Glucuronide -> D-glucuronate + SKF 96990  (cytosol)
   Genes: 670896.3.1889_56.peg

144. SKF 89124 Glucuronide beta-glucuronidase
   H2O + SKF 89124 Glucuronide -> D-glucuronate + Hydroxy Ropinirole  (cytosol)
   Genes: 670896.3.1889_56.peg

145. rosuvastatin-glucuronide beta-glucuronidase
   2 H2O + rosuvastatin-glucuronide -> 2 D-glucuronate + 2 H+ + rosuvastatin  (cytosol)
   Genes: 670896.3.1889_56.peg

146. R-6-Hydroxywarfarin Glucuronate beta-glucuronidase
   R-6-Hydroxywarfarin Glucuronate + H2O -> R-6-Hydroxywarfarin + D-glucuronate + 2 H+  (cytosol)
   Genes: 670896.3.1889_56.peg

147. R-7-Hydroxy Warfarin Glucuronate beta-glucuronidase
   R-7-Hydroxy Warfarin Glucuronate + H2O -> R-7-Hydroxywarfarin + D-glucuronate + 2 H+  (cytosol)
   Genes: 670896.3.1889_56.peg

148. R-8-Hydroxywarfarin Glucuronate beta-glucuronidase
   R-8-Hydroxywarfarin Glucuronate + H2O -> R-8-Hydroxywarfarin + D-glucuronate + 2 H+  (cytosol)
   Genes: 670896.3.1889_56.peg

149. SCH 488128 beta-glucuronidase
   H2O + SCH 488128 -> Ezetimibe + D-glucuronate  (cytosol)
   Genes: 670896.3.1889_56.peg

150. SCH 57871 Glucuronide beta-glucuronidase
   H2O + SCH 57871 Glucuronide -> D-glucuronate + SCH 57871  (cytosol)
   Genes: 670896.3.1889_56.peg

151. Selenate reductase (2-demethylmenaquinone), periplasmatic
   2-Demethylmenaquinol 8 [cytosol] + selenate [periplasm] -> 2-Demethylmenaquinone 8 [cytosol] + H2O [periplasm] + selenite [periplasm]

152. Selenate reductase (Menaquinol), periplasmatic
   Menaquinol 8 [cytosol] + selenate [periplasm] -> H2O [periplasm] + Menaquinone 8 [cytosol] + selenite [periplasm]

153. Nw 1689 Acyl Glucuronide beta-glucuronidase
   H2O + Nw 1689 Acyl Glucuronide -> D-glucuronate + H+ + Nw 1689 (N-Dealkylated Safinamide)  (cytosol)
   Genes: 670896.3.1889_56.peg

154. Sulfathiazole Glucuronide beta-glucuronidase
   H2O + Sulfathiazole Glucuronide -> D-glucuronate + Sulfathiazole  (cytosol)
   Genes: 670896.3.1889_56.peg

155. simvastatin-acyl-glucuronide beta-glucuronidase
   H2O + simvastatin-acyl-glucuronide -> D-glucuronate + H+ + simvastatin dihydroxy acid form  (cytosol)
   Genes: 670896.3.1889_56.peg

156. 2-Sulfamoylacetylphenol Glucuronide beta-glucuronidase
   H2O + 2-Sulfamoylacetylphenol Glucuronide -> D-glucuronate + H+ + 2-Sulfamoylacetylphenol  (cytosol)
   Genes: 670896.3.1889_56.peg

157. SN38 glucuronide beta-glucuronidase
   H2O + SN38 glucuronide -> D-glucuronate + H+ + SN-38  (cytosol)
   Genes: 670896.3.1889_56.peg

158. Sulfinpyrazone Glucuronide beta-glucuronidase
   H2O + Sulfinpyrazone Glucuronide -> D-glucuronate + Sulfinpyrazone  (cytosol)
   Genes: 670896.3.1889_56.peg

159. Sulfinpyrazone Sulfone Glucuronide beta-glucuronidase
   H2O + Sulfinpyrazone Sulfone Glucuronide -> D-glucuronate + Sulfinpyrazone Sulfone  (cytosol)
   Genes: 670896.3.1889_56.peg

160. Sitagliptin M3 (Ether Glucuronide Conjugate Of A Hydroxylated Derivative) beta-glucuronidase
   H2O + Sitagliptin M3 (Ether Glucuronide Conjugate Of A Hydroxylated Derivative) -> D-glucuronate + Sitagliptin  (cytosol)
   Genes: 670896.3.1889_56.peg

161. Sitagliptin M4 (N-Carbomyl Glucuronide Conjugate) beta-glucuronidase
   H2O + H+ + Sitagliptin M4 (N-Carbomyl Glucuronide Conjugate) -> CO2 + D-glucuronate + Sitagliptin  (cytosol)
   Genes: 670896.3.1889_56.peg

162. S-4-Hydroxywarfarin Glucuronate beta-glucuronidase
   S-4-Hydroxywarfarin Glucuronate + H2O -> S-4-Hydroxywarfarin + D-glucuronate + 2 H+  (cytosol)
   Genes: 670896.3.1889_56.peg

163. S-6-Hydroxywarfarin Glucuronate beta-glucuronidase
   S-6-Hydroxywarfarin Glucuronate + H2O -> S-6-Hydroxywarfarin + D-glucuronate + 2 H+  (cytosol)
   Genes: 670896.3.1889_56.peg

164. N-(2-Methyl-3-Chlorophenyl)-Anthranilic Acid beta-glucuronidase
   H2O + N-(2-Methyl-3-Chlorophenyl)-Anthranilic Acid -> D-glucuronate + H+ + Tolfenamic Acid  (cytosol)
   Genes: 670896.3.1889_56.peg

165. Troglitazone Glucuronide beta-glucuronidase
   H2O + Troglitazone Glucuronide -> D-glucuronate + Troglitazone  (cytosol)
   Genes: 670896.3.1889_56.peg

166. NAD(P) transhydrogenase, periplasmatic, EC 1.6.1.1
   2 H+ [periplasm] + NADH [cytosol] + NADP+ [cytosol] -> 2 H+ [cytosol] + NAD+ [cytosol] + NADPH [cytosol]

167. N-(2-Hydroxymethyl-3-Chlorophenyl)-Anthranilic Acid beta-glucuronidase
   H2O + N-(2-Hydroxymethyl-3-Chlorophenyl)-Anthranilic Acid -> D-glucuronate + H+ + Tolfenamic Acid 2  (cytosol)
   Genes: 670896.3.1889_56.peg

168. N-(2-Hydroxymethyl-3-Chloro-4-Hydroxyphenyl)-Anthranilic Acid beta-glucuronidase
   H2O + N-(2-Hydroxymethyl-3-Chloro-4-Hydroxyphenyl)-Anthranilic Acid -> D-glucuronate + H+ + Tolfenamic Acid 2A  (cytosol)
   Genes: 670896.3.1889_56.peg

169. N-(2-Formyl-3-Chlorophenyl) Anthranilic Acid beta-glucuronidase
   H2O + N-(2-Formyl-3-Chlorophenyl) Anthranilic Acid -> D-glucuronate + H+ + Tolfenamic Acid 3  (cytosol)
   Genes: 670896.3.1889_56.peg

170. Tolfenamic Acid M4A beta-glucuronidase
   H2O + Tolfenamic Acid M4A -> D-glucuronate + H+ + Tolfenamic Acid 1A  (cytosol)
   Genes: 670896.3.1889_56.peg

171. N-(2-Methyl-3- Chloro-4-Hydroxyphenyl)-Anthranilic Acid beta-glucuronidase
   H2O + N-(2-Methyl-3- Chloro-4-Hydroxyphenyl)-Anthranilic Acid -> D-glucuronate + H+ + Tolfenamic Acid 1A  (cytosol)
   Genes: 670896.3.1889_56.peg

172. Tolfenamic Acid M5A beta-glucuronidase
   H2O + Tolfenamic Acid M5A -> D-glucuronate + Tolfenamic Acid 1B  (cytosol)
   Genes: 670896.3.1889_56.peg

173. Tolfenamic Acid M5B beta-glucuronidase
   H2O + Tolfenamic Acid M5B -> D-glucuronate + N-(2-Methyl-3-Chloro-5-Hydroxyphenyl)-Anthranilic Acid  (cytosol)
   Genes: 670896.3.1889_56.peg

174. N-(2-Methyl-3-Chloro-5-Hydroxyphenyl)-Anthranilic Acid beta-glucuronidase
   H2O + N-(2-Methyl-3-Chloro-5-Hydroxyphenyl)-Anthranilic Acid -> D-glucuronate + H+ + Tolfenamic Acid 1B  (cytosol)
   Genes: 670896.3.1889_56.peg

175. N-(2-Carboxy-3-Chlorophenyl)-Anthranilic Acid beta-glucuronidase
   H2O + N-(2-Carboxy-3-Chlorophenyl)-Anthranilic Acid -> D-glucuronate + H+ + Tolfenamic Acid 4  (cytosol)
   Genes: 670896.3.1889_56.peg

176. N-(2-Methyl-3-Chloro-4-Metoxyphenyl)-Anthranilic Acid beta-glucuronidase
   H2O + N-(2-Methyl-3-Chloro-4-Metoxyphenyl)-Anthranilic Acid -> D-glucuronate + H+ + Tolfenamic Acid 1X  (cytosol)
   Genes: 670896.3.1889_56.peg

177. Telmisartan Glucuronide beta-glucuronidase
   H2O + Telmisartan Glucuronide -> D-glucuronate + H+ + Telmisartan  (cytosol)
   Genes: 670896.3.1889_56.peg

178. Tolcapone N-Acetyl Amino Glucuronide beta-glucuronidase
   H2O + Tolcapone N-Acetyl Amino Glucuronide -> D-glucuronate + Tolcapone N-Acetyl Amino Metabolite  (cytosol)
   Genes: 670896.3.1889_56.peg

179. Tolcapone Amine Glucuronide beta-glucuronidase
   H2O + Tolcapone Amine Glucuronide -> D-glucuronate + Tolcapone Amine Derivative  (cytosol)
   Genes: 670896.3.1889_56.peg

180. Tolcapone 3-Beta-D-Glucuronide beta-glucuronidase
   H2O + Tolcapone 3-Beta-D-Glucuronide -> D-glucuronate + Tolcapone  (cytosol)
   Genes: 670896.3.1889_56.peg

181. Tempol 1-O-Glucuronide And 4-O-Glucoside beta-glucuronidase
   H2O + Tempol 1-O-Glucuronide And 4-O-Glucoside -> D-glucuronate + H+ + Tempol 4-O-Glucoside  (cytosol)
   Genes: 670896.3.1889_56.peg

182. Tempol 4-O-Glucuronide beta-glucuronidase
   H2O + Tempol 4-O-Glucuronide -> D-glucuronate + H+ + Tempol Hydroxylamine  (cytosol)
   Genes: 670896.3.1889_56.peg

183. thiomethyl-sulphoxide-acetaminophen-glucuronide beta-glucuronidase
   H2O + thiomethyl-sulphoxide-acetaminophen-glucuronide -> D-glucuronate + thiomethyl-sulphoxide-conjugate-acetaminophen  (cytosol)
   Genes: 670896.3.1889_56.peg

184. Eltrombopag M3 (Glucuronide Conjugate) beta-glucuronidase
   2 S-Adenosyl-L-homocysteine + Eltrombopag M3 (Glucuronide Conjugate) + 4 H+ + 2 NADH -> 2 S-Adenosyl-L-methionine + D-glucuronate + 2 NAD+ + Sb-611855 (Intermediate Of M3)  (cytosol)
   Genes: 670896.3.1889_56.peg

185. glucuronide-conjugate of 3-methoxy-acetaminophen beta-glucuronidase
   S-Adenosyl-L-methionine + glucuronide-conjugate of 3-methoxy-acetaminophen + H2O -> 3-methoxy-acetaminophen + S-Adenosyl-L-homocysteine + D-glucuronate + H+  (cytosol)
   Genes: 670896.3.1889_56.peg